Cardiolipin Biosynthesis CL(10:0/16:1(11Z)/16:1(11Z)/26:1(9Z)) (SMP0004543, PW005341)

Organism: Saccharomyces cerevisiae
Category: Metabolite Pathway / Metabolic

Description
The biosynthesis of cardiolipin (CL) begins in the endoplasmic reticulum. Glycerone phosphate interacts with an NADPH resulting in the release of NADP and glycerol 3-phosphate. Glycerol 3-phosphate reacts with glycerol-3-phosphate O-acyltransferase resulting in the release of 1-acyl-sn-glycerol 3-phosphate (lysophosphatidic acid or LysoPA). The resulting compound reacts with an acyl-CoA via lysophosphatidate acyltransferase, resulting in the release of a phosphatidic acid (PA or 1,2-diacyl-sn-glycerol 3-phosphate). Phosphatidic acid is transported to the mitochondrial outer membrane. Once in, it gets transported into the mitochondrial inner membrane. The phosphatidic acid reacts with cytidine triphosphate through a phosphatidate cytidyltransferase resulting in the release of a CDP-diacylglycerol (CDP-DG). The resulting compound reacts with a glycerol 3-phosphate through a CDP-diacylglycerol-glycerol-3-phosphate 3-phosphatidyltransferase resulting in the release of cytidine monophosphate and phosphatidylglycerophosphate (PGP). PGP reacts with phosphatidylglycerophosphatase GEP4 resulting in the release of phosphatidylglycerol (PG). PG reacts with a CDP-DG through a cardiolipin synthase resulting in the release of CL and cytidine monophosphate. Cardiolipin remodelling begins with the removal of an acyl chain to form 1-monolysocardiolipin (1-MLCL) via the lipase Cld1p. This is followed by the enzyme Taz1p transferring an acyl chain from a phospholipid (e.g. phosphatidylcholine) to reform cardiolipin.

Reactions
1. Hydrogen Ion + Glycerone phosphate + NADPH => NADP + Glycerol 3-phosphate
2. (2E)-Hexadecenoyl-CoA + Glycerol 3-phosphate => Coenzyme A + 1-palmitoylglycerol 3-phosphate; enzyme: Glycerol-3-phosphate O-acyltransferase (GPT2, SCT1)
3. Palmityl-CoA + 1-palmitoylglycerol 3-phosphate => Coenzyme A + PA(10:0/16:1(11Z)); enzyme: oleoyl-CoA: lysophosphatidate acyltransferase (LOA1, ALE1, TGL4, SLC1, TGL5)
4. Transport: PA(10:0/16:1(11Z)) [Endoplasmic Reticulum] => PA(10:0/16:1(11Z)) [Mitochondrial Outer Membrane]; transporter: ERMES COMPLEX (MMM1, MDM12, MDM10, MDM34)
5. Transport: PA(10:0/16:1(11Z)) [Mitochondrial Outer Membrane] => PA(10:0/16:1(11Z)) [Inner Membrane]; transporter: Ups1/Mdm35p heterodimer (UPS1, MDM35)
6. PA(10:0/16:1(11Z)) + Cytidine triphosphate + Hydrogen Ion => Pyrophosphate + CDP-DG(10:0/16:1(11Z)); enzyme: Phosphatidate cytidylyltransferase (CDS1, TAM41); EC 2.7.7.41
7. CDP-DG(10:0/16:1(11Z)) + Glycerol 3-phosphate => Cytidine monophosphate + PGP(16:0/16:0) + Hydrogen Ion; enzyme: CDP-diacylglycerol--glycerol-3-phosphate 3-phosphatidyltransferase (PGS1); EC 2.7.8.5
8. Water + PGP(16:0/16:0) => PG(16:0/16:0) + Phosphate; enzyme: Phosphatidylglycerophosphatase GEP4, mitochondrial (GEP4); EC 3.1.3.27
9. CDP-DG(16:1(11Z)/26:1(9Z)) + PG(16:0/16:0) => Cytidine monophosphate + Hydrogen Ion + CL(10:0/16:1(11Z)/16:1(11Z)/26:1(9Z)); enzyme: Cardiolipin synthase (CMP-forming) (CRD1); EC 2.7.8.41
10. CL(10:0/16:1(11Z)/16:1(11Z)/26:1(9Z)) => CL(10:0/16:1(11Z)/16:1(11Z)/26:1(9Z)) (the change is not specified)
11. CL(10:0/16:1(11Z)/16:1(11Z)/26:1(9Z)) => 1-MLCL(0:0/16:0/16:0/16:0); enzyme: lipase Cldp1 (CENPK1137D_3078)
12. 1-MLCL(0:0/16:0/16:0/16:0) => 2-MLCL(16:0/16:0/16:0/0:0)
13. 2-MLCL(16:0/16:0/16:0/0:0) => 2-MLCL(16:0/16:0/16:0/0:0) (the change is not specified)
14. 2-MLCL(16:0/16:0/16:0/0:0) => CL(10:0/16:1(11Z)/16:1(11Z)/26:1(9Z)); enzyme: transacylase Taz1p (CENPK1137D_1833)

Proteins
Glycerol-3-phosphate O-acyltransferase 2 (GPT2, P36148); Glycerol-3-phosphate O-acyltransferase 1 (SCT1, P32784); acyl-CoA:lyso-phospholipid acyltransferase (ALE1, Q08548); Probable 1-acyl-sn-glycerol-3-phosphate acyltransferase (SLC1, P33333); Lipase 4 (TGL4, P36165); Lysophosphatidic acid:oleoyl-CoA acyltransferase 1 (LOA1, Q06508); Lipase 5 (TGL5, Q12043); CDP-diacylglycerol--glycerol-3-phosphate 3-phosphatidyltransferase (PGS1, P25578); Phosphatidate cytidylyltransferase, mitochondrial (TAM41, P53230); Phosphatidylglycerophosphatase GEP4, mitochondrial (GEP4, P38812); Protein UPS1, mitochondrial (UPS1, Q05776); Mitochondrial distribution and morphology protein 34 (MDM34, P53083); Phosphatidate cytidylyltransferase (CDS1, P38221); Mitochondrial distribution and morphology protein 35 (MDM35, O60200); Maintenance of mitochondrial morphology protein 1 (MMM1, P41800); Mitochondrial distribution and morphology protein 10 (MDM10, P18409); Mitochondrial distribution and morphology protein 12 (MDM12, Q92328); Cardiolipin synthase (CMP-forming) (CRD1, Q07560); lipase Cldp1 (CENPK1137D_3078, N1P9W4); transacylase Taz1p (CENPK1137D_1833, N1NWI7)

Metabolites
(2E)-Hexadecenoyl-CoA; 1-MLCL(0:0/16:0/16:0/16:0); 1-palmitoylglycerol 3-phosphate; 2-MLCL(16:0/16:0/16:0/0:0); CDP-DG(10:0/16:1(11Z)); CDP-DG(16:1(11Z)/26:1(9Z)); CL(10:0/16:1(11Z)/16:1(11Z)/26:1(9Z)); Coenzyme A; Cytidine monophosphate; Cytidine triphosphate; Glycerol 3-phosphate; Glycerone phosphate; Hydrogen Ion; NADP; NADPH; PA(10:0/16:1(11Z)); PG(16:0/16:0); PGP(16:0/16:0); Palmityl-CoA; Phosphate; Pyrophosphate; Water

References
PMID 8196651, PMID 7961476, PMID 15210723, PMID 7476212, PMID 8789261, PMID 9169874, PMID 11544256, PMID 8196765, PMID 24374639, PMID 7608137, PMID 1332308, PMID 8972579, PMID 8203164